Streptomycin biosynthesis in an organism or community that the file does not name
Subsystem of bin36.fa_assembly.RAST.mdl (vicru93/Community-scale-metabolic-modelling-in-AD), a genome-scale metabolic model of an organism or community that the file does not name. It holds 4 reactions and 10 genes.
The model file names no subsystems; reactions are grouped by the subsystem or pathway that their identifiers have in BiGG, VMH, KEGG or MetaCyc, so a group may be only a fragment of its pathway.

1. myo-Inositol:NAD+ 2-oxidoreductase (rxn00879_c0), EC 1.1.1.18
   NAD + L-Inositol <-> NADH + H+ + 2-Inosose  (cytosol)
   Genes: bin36.fa_assembly.RAST.CDS.216_mRNA and bin36.fa_assembly.RAST.CDS.216
   Rhea 16952; KEGG R01183; MetaNetX MNXR100842

2. dTTP:alpha-D-glucose-1-phosphate thymidylyltransferase (rxn01675_c0), EC 2.7.7.24
   Glucose-1-phosphate + TTP -> PPi + dTDPglucose  (cytosol)
   Genes: bin36.fa_assembly.RAST.CDS.1546 and bin36.fa_assembly.RAST.CDS.1546_mRNA
   Rhea 15228; KEGG R02328; MetaNetX MNXR99846, MNXR140045

3. dTDPglucose 4,6-hydro-lyase (rxn01997_c0), EC 4.2.1.46
   dTDPglucose -> H2O + dTDP-4-oxo-6-deoxy-D-glucose  (cytosol)
   Genes: bin36.fa_assembly.RAST.CDS.164 and bin36.fa_assembly.RAST.CDS.759_mRNA and bin36.fa_assembly.RAST.CDS.164_mRNA and bin36.fa_assembly.RAST.CDS.759
   Rhea 17224; KEGG R06513; MetaNetX MNXR104761

4. ATP:D-glucose 6-phosphotransferase (rxn00216_c0), EC 2.7.1.1, 2.7.1.2
   ATP + D-Glucose <-> ADP + H+ + D-glucose-6-phosphate  (cytosol)
   Genes: bin36.fa_assembly.RAST.CDS.219 and bin36.fa_assembly.RAST.CDS.219_mRNA
   Rhea 17828; KEGG R00299; MetaNetX MNXR140070, MNXR100612

Genes: bin36.fa_assembly.RAST.CDS.164, bin36.fa_assembly.RAST.CDS.759_mRNA, bin36.fa_assembly.RAST.CDS.164_mRNA, bin36.fa_assembly.RAST.CDS.759, bin36.fa_assembly.RAST.CDS.216_mRNA, bin36.fa_assembly.RAST.CDS.216, bin36.fa_assembly.RAST.CDS.1546, bin36.fa_assembly.RAST.CDS.1546_mRNA, bin36.fa_assembly.RAST.CDS.219, bin36.fa_assembly.RAST.CDS.219_mRNA